Butanoate metabolism in an organism or community that the file does not name
Subsystem of gel_base_model (margu2/iGEL604-GEM), a genome-scale metabolic model of an organism or community that the file does not name. It holds 32 reactions and 32 genes.

- NAD+ + (R)-Malate ⇌ NADH + CO2 + Pyruvate + H+ in the system. (R)-Malate:NAD+ oxidoreductase (decarboxylating) (EC 1.1.1.83), encoded by IB49_09780. Included by getKEGGModelForOrganism (using HMMs)
- CO2 + (S)-2-Acetolactate ⇌ 2 Pyruvate in the system. pyruvate:pyruvate acetaldehydetransferase (decarboxylating); (EC 2.2.1.6), encoded by IB49_05185 or IB49_05180. Included by getKEGGModelForOrganism (using HMMs)
- CO2 + Acetyl-CoA + 2 H+ + 2 Reduced ferredoxin ⇌ CoA + Pyruvate + 2 Oxidized ferredoxin in the system. pyruvate:ferredoxin 2-oxidoreductase (CoA-acetylating) (EC 1.2.7.1, 1.2.7.11), encoded by IB49_16750 or IB49_16755. Included by getKEGGModelForOrganism (using HMMs)
- Pyruvate + 4-Aminobutanoate ⇌ L-Alanine + Succinate semialdehyde in the system. 4-aminobutanoate:pyruvate aminotransferase (EC 2.6.1.96), encoded by IB49_17520. Included by getKEGGModelForOrganism (using HMMs)
- H2O + NAD+ + Succinate semialdehyde ⇌ NADH + Succinate + H+ in the system. succinate-semialdehyde:NAD+ oxidoreductase (EC 1.2.1.16, 1.2.1.24), encoded by IB49_05715. Included by getKEGGModelForOrganism (using HMMs)
- Succinyl-CoA + Acetoacetate ⇌ Succinate + Acetoacetyl-CoA in the system. succinyl-CoA:acetoacetate CoA-transferase (EC 2.8.3.5), encoded by IB49_01875. Included by getKEGGModelForOrganism (using HMMs)
- H2O + NADP+ + Succinate semialdehyde ⇌ NADPH + Succinate + H+ in the system. succinate-semialdehyde:NADP+ oxidoreductase (EC 1.2.1.16, 1.2.1.79), encoded by IB49_05715. Included by getKEGGModelForOrganism (using HMMs)
- Succinate + Quinone ⇌ Fumarate + Hydroquinone (C15603) in the system. succinate:quinone oxidoreductase (EC 1.3.5.1, 1.3.5.4), encoded by IB49_05235 or IB49_05230. Included by getKEGGModelForOrganism (using HMMs)
- 2 Acetyl-CoA ⇌ CoA + Acetoacetyl-CoA in the system. acetyl-CoA:acetyl-CoA C-acetyltransferase (EC 2.3.1.9, 2.3.1.16), encoded by IB49_09535 or IB49_01860 or IB49_07135. Included by getKEGGModelForOrganism (using HMMs)
- ATP + CoA + Acetoacetate ⇌ Diphosphate + AMP + Acetoacetyl-CoA in the system. Acetoacetate:CoA ligase (AMP-forming) (EC 6.2.1.16), encoded by IB49_17760. Included by getKEGGModelForOrganism (using HMMs)
- NAD+ + (S)-3-Hydroxybutanoyl-CoA ⇌ NADH + H+ + Acetoacetyl-CoA in the system. (S)-3-Hydroxybutanoyl-CoA:NAD+ oxidoreductase (EC 1.1.1.35), encoded by IB49_09530. Included by getKEGGModelForOrganism (using HMMs)
- NADP+ + (S)-3-Hydroxybutanoyl-CoA ⇌ NADPH + H+ + Acetoacetyl-CoA in the system. (S)-3-Hydroxybutanoyl-CoA:NADP+ oxidoreductase (EC 1.1.1.157), encoded by IB49_09530. Included by getKEGGModelForOrganism (using HMMs)
- NADP+ + (R)-3-Hydroxybutanoyl-CoA ⇌ NADPH + H+ + Acetoacetyl-CoA in the system. (R)-3-Hydroxybutanoyl-CoA:NADP+ oxidoreductase (EC 1.1.1.36), encoded by IB49_16180. Included by getKEGGModelForOrganism (using HMMs)
- NAD+ + 4-Hydroxybutanoic acid ⇌ NADH + H+ + Succinate semialdehyde in the system. 4-hydroxybutanoate:NAD+ oxidoreductase (EC 1.1.1.61), encoded by IB49_15410 or IB49_13915 or IB49_01765. Included by getKEGGModelForOrganism (using HMMs)
- 2-Oxoglutarate + 4-Aminobutanoate ⇌ L-Glutamate + Succinate semialdehyde in the system. 4-aminobutanoate:2-oxoglutarate aminotransferase (EC 2.6.1.19), encoded by IB49_11235 or IB49_17520. Included by getKEGGModelForOrganism (using HMMs)
- NADPH + H+ + Succinyl-CoA ⇌ NADP+ + CoA + Succinate semialdehyde in the system. succinate-semialdehyde:NADP+ oxidoreductase (CoA-acylating) (EC 1.2.1.76), encoded by IB49_01455. Included by getKEGGModelForOrganism (using HMMs)
- NADP+ + 4-Hydroxybutanoic acid ⇌ NADPH + H+ + Succinate semialdehyde in the system. 4-hydroxybutanoate:NADP+ oxidoreductase (EC 1.1.1.-), encoded by IB49_17995. Included by getKEGGModelForOrganism (using HMMs)
- NAD+ + CoA + Butanal ⇌ NADH + H+ + Butanoyl-CoA in the system. butanal:NAD+ oxidoreductase (CoA-acylating) (EC 1.2.1.10, 1.2.1.57, 1.2.1.87), encoded by IB49_02205. Included by getKEGGModelForOrganism (using HMMs)
- FAD + Butanoyl-CoA ⇌ Crotonoyl-CoA + FADH2 in the system. butanoyl-CoA:electron-transfer flavoprotein 2,3-oxidoreductase (EC 1.3.3.6, 1.3.8.1, 1.3.8.7, 1.3.99.-), encoded by IB49_09520 or IB49_15415. Included by getKEGGModelForOrganism (using HMMs)
- (S)-3-Hydroxybutanoyl-CoA ⇌ H2O + Crotonoyl-CoA in the system. (S)-3-hydroxybutanoyl-CoA hydro-lyase (EC 4.2.1.17), encoded by IB49_09530 or IB49_18375 or IB49_05315. Included by getKEGGModelForOrganism (using HMMs)
- ATP + CoA + Butanoic acid ⇌ Diphosphate + AMP + Butanoyl-CoA in the system. Butanoate:CoA ligase (AMP-forming) (EC 6.2.1.2), encoded by IB49_05325. Included by getKEGGModelForOrganism (using HMMs)
- Acetate + Butanoyl-CoA ⇌ Acetyl-CoA + Butanoic acid in the system. butanoyl-CoA:acetate CoA-transferase (EC 2.8.3.8), encoded by IB49_01875. Included by getKEGGModelForOrganism (using HMMs)
- ATP + Butanoic acid ⇌ ADP + Butanoylphosphate in the system. ATP:butanoate 1-phosphotransferase (EC 2.7.2.7), encoded by IB49_03690. Included by getKEGGModelForOrganism (using HMMs)
- NAD+ + (R)-3-Hydroxybutanoate ⇌ NADH + H+ + Acetoacetate in the system. (R)-3-Hydroxybutanoate:NAD+ oxidoreductase (EC 1.1.1.30), encoded by IB49_01865. Included by getKEGGModelForOrganism (using HMMs)
- NADH + H+ + Diacetyl → NAD+ + (R)-Acetoin in the system. (R)-Acetoin:NAD+ oxidoreductase (EC 1.1.1.303), encoded by IB49_16180. Included by getKEGGModelForOrganism (using HMMs)
- NAD+ + (R,R)-Butane-2,3-diol ⇌ NADH + H+ + (R)-Acetoin in the system. (R,R)-Butane-2,3-diol:NAD+ oxidoreductase (EC 1.1.1.4), encoded by IB49_16180. Included by getKEGGModelForOrganism (using HMMs)
- NAD+ + meso-2,3-Butanediol ⇌ NADH + H+ + (R)-Acetoin in the system. meso-2,3-butanediol:NAD+ oxidoreductase [(R)-acetoin forming] (EC 1.1.1.-), encoded by IB49_00335 or IB49_16180. Included by getKEGGModelForOrganism (using HMMs)
- (S)-3-Hydroxybutanoyl-CoA ⇌ (R)-3-Hydroxybutanoyl-CoA in the system. (S)-3-Hydroxybutanoyl-CoA 3-epimerase (EC 5.1.2.3), encoded by IB49_09530. Included by getKEGGModelForOrganism (using HMMs)
- NADH + H+ + Butanal ⇌ NAD+ + 1-Butanol in the system. rxn02527 (EC 1.1.1.-), encoded by IB49_06615. Included by getKEGGModelForOrganism (using HMMs)
- NADPH + H+ + Butanal ⇌ NADP+ + 1-Butanol in the system. rxn02528 (EC 1.1.1.-), encoded by IB49_06615. Included by getKEGGModelForOrganism (using HMMs)
- NAD+ + (S,S)-Butane-2,3-diol ⇌ NADH + H+ + (S)-Acetoin in the system. (S,S)-Butane-2,3-diol:NAD+ oxidoreductase (EC 1.1.1.76), encoded by IB49_00335 or IB49_16180. Included by getKEGGModelForOrganism (using HMMs)
- NADH + H+ + Diacetyl → NAD+ + (S)-Acetoin in the system. (S)-acetoin:NAD+ oxidoreductase (EC 1.1.1.304), encoded by IB49_00335 or IB49_16180. Included by getKEGGModelForOrganism (using HMMs)

Genes: IB49_09780, IB49_05185, IB49_05180, IB49_09535, IB49_01860, IB49_07135, IB49_01875, IB49_05715, IB49_02205, IB49_09520, IB49_15415, IB49_05325, IB49_16750, IB49_16755, IB49_17760, IB49_01865, IB49_15410, IB49_13915, IB49_01765, IB49_11235, IB49_17520, IB49_03690, IB49_09530, IB49_16180, IB49_05235, IB49_05230, IB49_18375, IB49_05315, IB49_06615, IB49_00335, IB49_01455, IB49_17995